Pathway: RNA degradation - Sulfobacillus acidophilus DSM 10332
KEGG pathway sap03018
Organism: Sulfobacillus acidophilus DSM 10332 (Prokaryotes > Bacteria > Clostridia > Sulfobacillus)
Projected from a reference pathway through KEGG orthologs, so not all of it need apply to this organism.
Class: Genetic Information Processing > Folding, sorting and degradation

Genes:
* Sulac_0745: Enolase [K01689; EC 4.2.1.11]
* Sulac_1894: Polyribonucleotide nucleotidyltransferase [K00962; EC 2.7.7.8]
* Sulac_0750: ribonuclease R [K12573; EC 3.1.13.1]
* Sulac_1857: ATP-dependent RNA helicase DbpA [K05592; EC 5.6.2.7]
* Sulac_0363: ATP-dependent DNA helicase, RecQ family [K03654; EC 5.6.2.4]
* Sulac_2866: transcription termination factor Rho [K03628]
* Sulac_1883: Ribocuclease J [K12574; EC 3.1.-.-]
* Sulac_3347: 6-phosphofructokinase [K00850; EC 2.7.1.11]
* Sulac_2471: Chaperone protein dnaK [K04043]
* Sulac_1738: chaperonin Cpn60/TCP-1 [K04077; EC 5.6.1.7]
* Sulac_2681: 60 kDa chaperonin [K04077; EC 5.6.1.7]
